AGORA2 Salmonella enterica subsp enterica serovar Enteritidis str 18569: Purine synthesis
Organism: Salmonella enterica subsp enterica serovar Enteritidis str 18569
13 reactions and 14 genes.

reaction | equation | compartment | EC | gene rule | PMID
adenylsuccinate lyase | N6-(1,2-Dicarboxyethyl)-AMP <-> AMP + Fumarate | cytosol | 4.3.2.2 | (WP_000423759.1 or SEE18569_RS09545) or (SEE18569_RS09545 or WP_000423759.1) | -
adenylosuccinate lyase | (S)-2-[5-Amino-1-(5-phospho-D-ribosyl)imidazole-4-carboxamido]succinate <-> 5-Amino-1-(5-Phospho-D-ribosyl)imidazole-4-carboxamide + Fumarate | cytosol | 4.3.2.2 | (WP_000423759.1 or SEE18569_RS09545) or (WP_000423759.1 or SEE18569_RS09545) | -
Phosphoribosylaminoimidazolecarboxamide Formyltransferase | 10-Formyltetrahydrofolate + 5-Amino-1-(5-Phospho-D-ribosyl)imidazole-4-carboxamide <-> 5-Formamido-1-(5-phospho-D-ribosyl)imidazole-4-carboxamide + 5,6,7,8-Tetrahydrofolate | cytosol | 2.1.2.3 | 696867.3.3428_12.peg | -
IMP Cyclohydrolase | H2O + IMP <-> 5-Formamido-1-(5-phospho-D-ribosyl)imidazole-4-carboxamide | cytosol | 2.1.2.3, 3.5.4.10 | 696867.3.3428_12.peg | -
Glutamine Phosphoribosyldiphosphate Amidotransferase | L-glutamine + H2O + 5-Phospho-alpha-D-ribose 1-diphosphate -> L-glutamate + Diphosphate + 5-Phospho-beta-D-ribosylamine | cytosol | 2.4.2.14 | 696867.3.1754.peg | -
phosphoribosylglycinamide synthetase | ATP + Glycine + 5-Phospho-beta-D-ribosylamine -> ADP + N1-(5-Phospho-D-ribosyl)glycinamide + H+ + phosphate | cytosol | 6.3.4.13 | 696867.3.3429.peg | -
phosphoribosylglycinamide formyltransferase, irreversible | 10-Formyltetrahydrofolate + N1-(5-Phospho-D-ribosyl)glycinamide -> N2-Formyl-N1-(5-phospho-D-ribosyl)glycinamide + H+ + 5,6,7,8-Tetrahydrofolate | cytosol | 2.1.2.2 | 696867.3.4141_4.peg or 696867.3.4280_3.peg | -
Phosphoribosylformylglycinamidine Synthase | ATP + N2-Formyl-N1-(5-phospho-D-ribosyl)glycinamide + L-glutamine + H2O -> ADP + 2-(Formamido)-N1-(5-phospho-D-ribosyl)acetamidine + L-glutamate + H+ + phosphate | cytosol | 6.3.5.3 | 696867.3.3005_5_6.peg or 696867.3.3005_5_6.peg | -
phosphoribosylaminoimidazole synthase | ATP + 2-(Formamido)-N1-(5-phospho-D-ribosyl)acetamidine -> ADP + 5-amino-1-(5-phospho-D-ribosyl)imidazole + 2 H+ + phosphate | cytosol | 6.3.3.1 | 696867.3.4279_8.peg | -
Phosphoribosylaminoimidazole carboxylase | 5-amino-1-(5-phospho-D-ribosyl)imidazole + ATP + Bicarbonate -> 5-amino-1-(5-phospho-D-ribosyl)imidazole-4-carboxylate + ADP + H+ + phosphate | cytosol | 4.1.1.21 | 696867.3.140_15.peg | -
phosphoribosylaminoimidazolesuccinocarboxamide synthase | 5-amino-1-(5-phospho-D-ribosyl)imidazole-4-carboxylate + L-aspartate + ATP -> (S)-2-[5-Amino-1-(5-phospho-D-ribosyl)imidazole-4-carboxamido]succinate + ADP + H+ + phosphate | cytosol | 6.3.2.6 | 696867.3.4348_10.peg | -
GAR transformylase-T | ATP + Formate + N1-(5-Phospho-D-ribosyl)glycinamide -> ADP + N2-Formyl-N1-(5-phospho-D-ribosyl)glycinamide + H+ + phosphate | cytosol | 2.1.2.- | WP_000173418.1 or SEE18569_RS13180 | -
Insosine Kinase | ATP + Inosine -> ADP + H+ + IMP | cytosol | 2.7.1.73 | SEE18569_RS16575 | -